One subsystem of Gut microbiome atlas model msp_0104, a genome-scale metabolic model of Emergencia timonensis (metagenomic species pangenome msp_0104): 4 reactions.
The model file names no subsystems; reactions are grouped by the subsystem or pathway that their identifiers have in BiGG, VMH, KEGG or MetaCyc, so a group may be only a fragment of its pathway.

1. D-Gluconate:NAD+ 5-oxidoreductase, EC 1.1.1.69
   NADH + H+ + 5-Dehydrogluconate -> NAD + GLCN  (cytosol)

2. D-Gluconate:NADP+ 5-oxidoreductase, EC 1.1.1.69
   NADPH + H+ + 5-Dehydrogluconate -> NADP + GLCN  (cytosol)

3. L-Idonate:NAD oxidoreductase, EC 1.1.1.264
   NADH + H+ + 5-Dehydrogluconate -> NAD + L-Idonate  (cytosol)

4. L-Idonate:NADP oxidoreductase, EC 1.1.1.128, 1.1.1.264
   NADPH + H+ + 5-Dehydrogluconate -> NADP + L-Idonate  (cytosol)

Subsystem: L-idonate degradation